De Novo Triacylglycerol Biosynthesis TG(18:3(6Z,9Z,12Z)/22:2(13Z,16Z)/22:5(7Z,10Z,13Z,16Z,19Z)) (SMP0075796, PW076812)

Organism: Bos taurus
Category: Metabolite Pathway / Metabolic
Propagated by homology from SMP0024631

Summary
A triglyceride (TG, triacylglycerol, TAG, or triacylglyceride) is an ester derived from glycerol and three fatty acids. Triglycerides are the main constituents of body fat in humans and other animals, as well as vegetable fat. They are also present in the blood to enable the bidirectional transference of adipose fat and blood glucose from the liver, and are a major component of human skin oils (Wikipedia). De novo biosynthesis of triglycerides is also known as the phosphatidic acid pathway, and it is mainly associated with the liver and adipose tissue. All membrane-localized enzymes are coloured dark green in the image. First, dihydroxyacetone phosphate (or glycerone phosphate) from glycolysis is used by the cytosolic enzyme glycerol-3-phosphate dehydrogenase [NAD(+)] to synthesize sn-glycerol 3-phosphate. Second, the mitochondrial outer membrane enzyme glycerol-3-phosphate acyltransferase esterifies an acyl-group to the sn-1 position of sn-glycerol 3-phosphate to form 1-acyl-sn-glycerol 3-phosphate (lysophosphatidic acid or LPA). The next three steps are localized to the endoplasmic reticulum membrane. The enzyme 1-acyl-sn-glycerol-3-phosphate acyltransferase converts LPA into phosphatidic acid (1,2-diacyl-sn-glycerol 3-phosphate) by esterifying an acyl-group to the sn-2 position of the glycerol backbone. Next, magnesium-dependent phosphatidate phosphatase catalyzes the conversion of phosphatidic acid into diacylglycerol. Last, the enzyme diacylglycerol O-acyltransferase synthesizes triacylglycerol from diacylglycerol and a fatty acyl-CoA.

Reactions
1. NADH + Dihydroxyacetone phosphate + Hydrogen Ion => NAD + Glycerol 3-phosphate; catalyst: Glycerol-3-phosphate dehydrogenase [NAD(+)], cytoplasmic (GPD1)
2. gamma-Linolenoyl-CoA + Glycerol 3-phosphate => Coenzyme A + LPA(18:3(6Z,9Z,12Z)/0:0); catalyst: Dihydroxyacetone phosphate acyltransferase (GNPAT)
3. Transport: LPA(18:3(6Z,9Z,12Z)/0:0) [Mitochondrial Outer Membrane] => LPA(18:3(6Z,9Z,12Z)/0:0) [Endoplasmic Reticulum Membrane]
4. LPA(18:3(6Z,9Z,12Z)/0:0) + Docosadienoyl-CoA => Coenzyme A + PA(18:3(6Z,9Z,12Z)/22:2(13Z,16Z)); catalyst: 1-acyl-sn-glycerol-3-phosphate acyltransferase alpha (AGPAT1)
5. Water + PA(18:3(6Z,9Z,12Z)/22:2(13Z,16Z)) => DG(18:3(6Z,9Z,12Z)/22:2(13Z,16Z)/0:0) + Phosphate; catalyst: Lipin 1 (LPIN1)
6. Clupanodonoyl-CoA + DG(18:3(6Z,9Z,12Z)/22:2(13Z,16Z)/0:0) => Coenzyme A + TG(18:3(6Z,9Z,12Z)/22:2(13Z,16Z)/22:5(7Z,10Z,13Z,16Z,19Z)); catalyst: Diacylglycerol O-acyltransferase 1 (DGAT1)

Linked pathways
Glycolysis via Dihydroxyacetone phosphate

Proteins
Glycerol-3-phosphate dehydrogenase [NAD(+)], cytoplasmic (GPD1, Q5EA88); Dihydroxyacetone phosphate acyltransferase (GNPAT, A4IF87); Lipin 1 (LPIN1, E1BPE8); Diacylglycerol O-acyltransferase 1 (DGAT1, Q8MK44); 1-acyl-sn-glycerol-3-phosphate acyltransferase alpha (AGPAT1, Q95JH2)

Metabolites
Clupanodonoyl-CoA; Coenzyme A; DG(18:3(6Z,9Z,12Z)/22:2(13Z,16Z)/0:0); Dihydroxyacetone phosphate; Docosadienoyl-CoA; Glycerol 3-phosphate; Hydrogen Ion; LPA(18:3(6Z,9Z,12Z)/0:0); NAD; NADH; PA(18:3(6Z,9Z,12Z)/22:2(13Z,16Z)); Phosphate; TG(18:3(6Z,9Z,12Z)/22:2(13Z,16Z)/22:5(7Z,10Z,13Z,16Z,19Z)); Water; gamma-Linolenoyl-CoA

References
PMID 8944226, PMID 16305752, PMID 11860120, PMID 19393038, PMID 11827942, PMID 12077321